One subsystem of BT (cumbof/muODE), a genome-scale metabolic model of an organism or community that the file does not name: 3 reactions and 1 gene.

1. L-Leucine:2-oxoglutarate aminotransferase, EC 2.6.1.42
   2-Oxoglutarate + L-Leucine <=> L-Glutamate + 4MOP  (cytosol)
   Genes: CP092641_1_1786

2. L-Valine:2-oxoglutarate aminotransferase, EC 2.6.1.42
   2-Oxoglutarate + L-Valine <=> L-Glutamate + 3-Methyl-2-oxobutanoate  (cytosol)
   Genes: CP092641_1_1786

3. L-Isoleucine:2-oxoglutarate aminotransferase, EC 2.6.1.42
   2-Oxoglutarate + L-Isoleucine <=> L-Glutamate + 3MOP  (cytosol)
   Genes: CP092641_1_1786

Subsystem: L-leucine degradation IV (Stickland reaction)